Nucleotide salvage pathway in Escherichia coli STEC O31
Subsystem of AGORA2 Escherichia coli STEC O31, a genome-scale metabolic model of Escherichia coli STEC O31, version 2.01. It holds 4 reactions and 4 genes.

1. Adenine Phosphoribosyltransferase, EC 2.4.2.7, 2.4.2.8
   Adenine + 5-Phospho-alpha-D-ribose 1-diphosphate -> AMP + Diphosphate  (cytosol)
   Genes: BE44_RS21675

2. Guanine Phosphoribosyltransferase, EC 2.4.2.22, 2.4.2.7, 2.4.2.8
   Guanine + 5-Phospho-alpha-D-ribose 1-diphosphate -> GMP + Diphosphate  (cytosol)
   Genes: BE44_RS00115 or BE44_RS22745

3. Hypoxanthine Phosphoribosyltransferase (Hypoxanthine), EC 2.4.2.8
   Hypoxanthine + 5-Phospho-alpha-D-ribose 1-diphosphate -> IMP + Diphosphate  (cytosol)
   Genes: BE44_RS00115

4. uracil phosphoribosyltransferase, EC 2.4.2.9
   5-Phospho-alpha-D-ribose 1-diphosphate + uracil -> Diphosphate + UMP  (cytosol)
   Genes: BE44_RS10995 and unknown gene

Genes: BE44_RS21675, BE44_RS00115, BE44_RS22745, BE44_RS10995